Purine synthesis in Lactobacillus reuteri I5007
Subsystem of AGORA2 Lactobacillus reuteri I5007, a genome-scale metabolic model of Lactobacillus reuteri I5007, version 2.01. It holds 11 reactions and 14 genes.
Reactions are grouped by the subsystem they have in other AGORA2 strains.

reaction | equation | compartment | EC | gene rule | PMID
ADSL1r: adenylsuccinate lyase | N6-(1,2-Dicarboxyethyl)-AMP <-> AMP + Fumarate | cytoplasm | 4.3.2.2 | LRI_RS09190 or WP_016497167.1 or LRI_RS09190 or WP_016497167.1 | -
ADSL2r: adenylosuccinate lyase | (S)-2-[5-Amino-1-(5-phospho-D-ribosyl)imidazole-4-carboxamido]succinate <-> 5-Amino-1-(5-Phospho-D-ribosyl)imidazole-4-carboxamide + Fumarate | cytoplasm | 4.3.2.2 | WP_016497167.1 or LRI_RS09190 or WP_016497167.1 or LRI_RS09190 | -
AICART: Phosphoribosylaminoimidazolecarboxamide Formyltransferase | 10-Formyltetrahydrofolate + 5-Amino-1-(5-Phospho-D-ribosyl)imidazole-4-carboxamide <-> 5-Formamido-1-(5-phospho-D-ribosyl)imidazole-4-carboxamide + 5,6,7,8-Tetrahydrofolate | cytoplasm | 2.1.2.3 | 1340495.3.1816_12.peg | -
IMPC: IMP Cyclohydrolase | Water + IMP <-> 5-Formamido-1-(5-phospho-D-ribosyl)imidazole-4-carboxamide | cytoplasm | 2.1.2.3, 3.5.4.10 | 1340495.3.1816_12.peg | -
GLUPRT: Glutamine Phosphoribosyldiphosphate Amidotransferase | L-glutamine + Water + 5-Phospho-alpha-D-ribose 1-diphosphate -> L-glutamate + Diphosphate + 5-Phospho-beta-D-ribosylamine | cytoplasm | 2.4.2.14 | 1340495.3.1819.peg | -
PRAGS: phosphoribosylglycinamide synthetase | ATP + Glycine + 5-Phospho-beta-D-ribosylamine -> ADP + N1-(5-Phospho-D-ribosyl)glycinamide + proton + hydrogenphosphate | cytoplasm | 6.3.4.13 | 1340495.3.1815.peg | -
GARFTi: phosphoribosylglycinamide formyltransferase, irreversible | 10-Formyltetrahydrofolate + N1-(5-Phospho-D-ribosyl)glycinamide -> N2-Formyl-N1-(5-phospho-D-ribosyl)glycinamide + proton + 5,6,7,8-Tetrahydrofolate | cytoplasm | 2.1.2.2 | 1340495.3.1817_3.peg | -
PRFGS: Phosphoribosylformylglycinamidine Synthase | ATP + N2-Formyl-N1-(5-phospho-D-ribosyl)glycinamide + L-glutamine + Water -> ADP + 2-(Formamido)-N1-(5-phospho-D-ribosyl)acetamidine + L-glutamate + proton + hydrogenphosphate | cytoplasm | 6.3.5.3 | 1340495.3.1820_5.peg or 1340495.3.1821_6.peg or 1340495.3.1822_7.peg | -
PRAIS: phosphoribosylaminoimidazole synthase | ATP + 2-(Formamido)-N1-(5-phospho-D-ribosyl)acetamidine -> ADP + 5-amino-1-(5-phospho-D-ribosyl)imidazole + 2 proton + hydrogenphosphate | cytoplasm | 6.3.3.1 | 1340495.3.1818_8.peg | -
AIRC4: Phosphoribosylaminoimidazole carboxylase | 5-amino-1-(5-phospho-D-ribosyl)imidazole + ATP + Bicarbonate -> 5-amino-1-(5-phospho-D-ribosyl)imidazole-4-carboxylate + ADP + proton + hydrogenphosphate | cytoplasm | 4.1.1.21 | 1340495.3.1825_9.peg or 1340495.3.1826_22.peg or 1340495.3.528_9.peg | -
PRASCSi: phosphoribosylaminoimidazolesuccinocarboxamide synthase | 5-amino-1-(5-phospho-D-ribosyl)imidazole-4-carboxylate + L-aspartate + ATP -> (S)-2-[5-Amino-1-(5-phospho-D-ribosyl)imidazole-4-carboxamido]succinate + ADP + proton + hydrogenphosphate | cytoplasm | 6.3.2.6 | 1340495.3.1823_10.peg | -